Path2Models BMID000000141774: genome-scale metabolic model of Polaromonas sp. (strain JS666 / ATCC BAA-500)
Generated automatically from KEGG and MetaCyc with the SuBliMinaL Toolbox for the Path2Models project (PMID 24180668). The file also holds 2023 placeholder transport steps without genes, one for each metabolite, which are not listed.

The model has 2060 reactions, 3986 metabolites and 2018 genes. Metabolites by compartment: intracellular 1977, extracellular 1976, biomass 33.
The model assigns no subsystems; reactions are grouped by the KEGG pathway of their KEGG reaction, so a group may be only a fragment of its pathway. Arrows are two-way because the pipeline did not curate directions.

Subsystems (reactions, genes):
- Reactions with no subsystem: 716, 661
- Purine metabolism: 87, 111
- Pyrimidine metabolism: 61, 76
- Arginine and proline metabolism: 56, 114
- Glycine, serine and threonine metabolism: 46, 88
- Fatty acid biosynthesis: 45, 23
- Glyoxylate and dicarboxylate metabolism: 43, 109
- Porphyrin and chlorophyll metabolism: 43, 62
- Pyruvate metabolism: 42, 97
- Glycolysis / Gluconeogenesis: 41, 87
- Valine, leucine and isoleucine degradation: 36, 70
- Fatty acid degradation: 35, 64
- Cysteine and methionine metabolism: 35, 54
- Carbon fixation pathways in prokaryotes: 34, 90
- Benzoate degradation: 34, 89
- Methane metabolism: 32, 83
- Alanine, aspartate and glutamate metabolism: 32, 71
- Phenylalanine, tyrosine and tryptophan biosynthesis: 32, 53
- Amino sugar and nucleotide sugar metabolism: 30, 34
- Butanoate metabolism: 29, 76
- Tryptophan metabolism: 27, 48
- Phenylalanine metabolism: 27, 67
- Folate biosynthesis: 27, 25
- Pentose phosphate pathway: 26, 51
- Citrate cycle (TCA cycle): 26, 46
- Fatty acid elongation: 25, 26
- One carbon pool by folate: 25, 26
- Nicotinate and nicotinamide metabolism: 25, 36
- Aminoacyl-tRNA biosynthesis: 25, 49
- Aminobenzoate degradation: 24, 38
- Valine, leucine and isoleucine biosynthesis: 24, 37
- Pantothenate and CoA biosynthesis: 23, 55
- Glycerophospholipid metabolism: 23, 29
- Propanoate metabolism: 22, 43
- Nitrogen metabolism: 21, 46
- Carbon fixation in photosynthetic organisms: 20, 44
- Tyrosine metabolism: 20, 46
- Glutathione metabolism: 19, 44
- Terpenoid backbone biosynthesis: 19, 28
- Histidine metabolism: 19, 50
- Ubiquinone and other terpenoid-quinone biosynthesis: 18, 30
- Lipopolysaccharide biosynthesis: 18, 24
- Fructose and mannose metabolism: 17, 28
- beta-Alanine metabolism: 17, 36
- Lysine biosynthesis: 17, 37
- Biotin metabolism: 17, 23
- Vitamin B6 metabolism: 15, 12
- Galactose metabolism: 14, 13
- Ascorbate and aldarate metabolism: 14, 28
- Peptidoglycan biosynthesis: 14, 20
- Chlorocyclohexane and chlorobenzene degradation: 13, 22
- Toluene degradation: 13, 14
- Riboflavin metabolism: 13, 18
- Biosynthesis of unsaturated fatty acids: 12, 22
- Lysine degradation: 12, 38
- Geraniol degradation: 12, 17
- Xylene degradation: 12, 27
- Sulfur metabolism: 11, 17
- Chloroalkane and chloroalkene degradation: 11, 26
- Selenocompound metabolism: 11, 21
- alpha-Linolenic acid metabolism: 11, 25
- Starch and sucrose metabolism: 10, 11
- Dioxin degradation: 10, 34
- Glycerolipid metabolism: 10, 28
- Naphthalene degradation: 10, 9
- Thiamine metabolism: 9, 14
- Steroid degradation: 9, 3
- Cyanoamino acid metabolism: 8, 17
- Styrene degradation: 8, 26
- Polycyclic aromatic hydrocarbon degradation: 8, 16
- D-Glutamine and D-glutamate metabolism: 7, 24
- Inositol phosphate metabolism: 6, 5
- C5-Branched dibasic acid metabolism: 6, 11
- Streptomycin biosynthesis: 6, 10
- Limonene and pinene degradation: 6, 13
- Pentose and glucuronate interconversions: 5, 17
- Taurine and hypotaurine metabolism: 5, 13
- Bisphenol degradation: 5, 3
- Phosphonate and phosphinate metabolism: 5, 11
- Ether lipid metabolism: 5, 2
- Synthesis and degradation of ketone bodies: 4, 19
- Tropane, piperidine and pyridine alkaloid biosynthesis: 4, 5
- Caprolactam degradation: 4, 12
- Polyketide sugar unit biosynthesis: 4, 8
- Arachidonic acid metabolism: 4, 9
- Nitrotoluene degradation: 4, 4
- Lipoic acid metabolism: 4, 2
- Phenylpropanoid biosynthesis: 4, 2
- Glucosinolate biosynthesis: 3, 3
- Penicillin and cephalosporin biosynthesis: 3, 4
- Fluorobenzoate degradation: 3, 4
- D-Arginine and D-ornithine metabolism: 3, 1
- D-Alanine metabolism: 3, 5
- Butirosin and neomycin biosynthesis: 3, 8
- Linoleic acid metabolism: 3, 5
- Carotenoid biosynthesis: 3, 1
- Retinol metabolism: 3, 4
- Novobiocin biosynthesis: 2, 7
- Isoquinoline alkaloid biosynthesis: 2, 5
- Ethylbenzene degradation: 2, 5
- Sesquiterpenoid and triterpenoid biosynthesis: 2, 1
- Steroid hormone biosynthesis: 2, 1
- Atrazine degradation: 1, 6
- Benzoxazinoid biosynthesis: 1, 2
- Biosynthesis of vancomycin group antibiotics: 1, 2
- Tetracycline biosynthesis: 1, 4
- Aflatoxin biosynthesis: 1, 4
- Zeatin biosynthesis: 1, 1
- N-Glycan biosynthesis: 1, 1
- Stilbenoid, diarylheptanoid and gingerol biosynthesis: 1, 1
- Biosynthesis of ansamycins: 1, 8
- Insect hormone biosynthesis: 1, 0
- Biosynthesis of type II polyketide products: 1, 2
- Steroid biosynthesis: 1, 1

Biomass reaction BIOMASS_REACTION: glycine + L-tyrosine zwitterion + L-aspartate(1-) + L-lysinium(1+) + L-threonine zwitterion + L-isoleucine zwitterion + L-leucine zwitterion + L-valine zwitterion + L-argininium(1+) + L-asparagine zwitterion + glutamate(1-) + L-glutamine zwitterion + L-proline + L-histidine zwitterion + L-alanine zwitterion + L-serine + L-cysteine zwitterion + L-methionine zwitterion + L-phenylalanine + L-tryptophan zwitterion + AMP + GMP(3-) + CMP + UMP(2-) + dAMP + dGMP(2-) + dCMP(2-) + dTMP + glycogen + ATP => ADP + phosphate + biomass